One subsystem of AGORA2 Helicobacter pylori GAM119Bi, a genome-scale metabolic model of Helicobacter pylori GAM119Bi, version 2.01: 11 reactions and 10 genes.
Reactions are grouped by the subsystem they have in other AGORA2 strains.

1. acyl-carrier protein synthase, EC 2.7.8.7
   apoprotein + CoA → acyl carrier protein + H+ + adenosine 3,5-bismonophosphate(4-)  (cytoplasm)
   Genes: HMPREF1400_RS05265

2. 3-methyl-2-oxobutanoate hydroxymethyltransferase, EC 2.1.2.11
   3-methyl-2-oxobutanoate + H2O + 5,10-Methylenetetrahydrofolate → 2-Dehydropantoate + 5,6,7,8-Tetrahydrofolate  (cytoplasm)
   Genes: 1159028.3.1261.peg

3. 2 dehydropantoate 2 reductase, EC 1.1.1.169
   2-Dehydropantoate + H+ + NADPH ⇌ NADP+ + (R)-Pantoate  (cytoplasm)
   Genes: WP_025453476.1 or HMPREF1400_RS06340

4. pantothenate synthase, EC 6.3.2.1
   beta-alanine + ATP + (R)-Pantoate → AMP + H+ + (R)-Pantothenate + Diphosphate  (cytoplasm)
   Genes: 1159028.3.413.peg

5. Pantothenate Kinase, EC 2.7.1.33
   ATP + (R)-Pantothenate → D-4-Phosphopantothenate + ADP + H+  (cytoplasm)
   Genes: 1159028.3.505_9.peg

6. Phosphopantothenate-Cysteine Ligase, EC 6.3.2.-, 6.3.2.5
   D-4-Phosphopantothenate + ATP + L-cysteine → N-((R)-4-Phosphopantothenoyl)-L-cysteine + AMP + H+ + Diphosphate  (cytoplasm)
   Genes: HMPREF1400_RS08350

7. Phosphopantothenoylcysteine Decarboxylase, EC 4.1.1.36
   N-((R)-4-Phosphopantothenoyl)-L-cysteine + H+ → CO2 + Pantetheine 4-phosphate  (cytoplasm)
   Genes: 1159028.3.175.peg

8. Phosphopantetheine Adenylyltransferase (Ec 2.7.7.3)
   ATP + H+ + Pantetheine 4-phosphate → Dephospho-CoA + Diphosphate  (cytoplasm)
   Genes: 1159028.3.895_15.peg

9. Dephospho Coenzyme A Kinase, EC 2.7.1.24
   ATP + Dephospho-CoA → ADP + CoA + H+  (cytoplasm)
   Genes: 1159028.3.186_12.peg

10. ATP:Pantothenate 4-Phosphotransferase, EC 2.7.1.33
   ATP + pantetheine ⇌ ADP + H+ + Pantetheine 4-phosphate  (cytoplasm)
   Genes: 1159028.3.505_9.peg

11. (R)-4-Phosphopantothenate:L-Cysteine Ligase Ec:6.3.2.5
   D-4-Phosphopantothenate + CTP + L-cysteine → N-((R)-4-Phosphopantothenoyl)-L-cysteine + CMP + H+ + Diphosphate  (cytoplasm)
   Genes: 1159028.3.175.peg

Subsystem: CoA synthesis